One subsystem of AGORA2 Lachnospiraceae bacterium sp 8 1 57FAA, a genome-scale metabolic model of Lachnospiraceae bacterium sp 8 1 57FAA, version 2.01: 6 reactions and 2 genes.
Reactions are grouped by the subsystem they have in other AGORA2 strains.

- 3-dehydro-Choloyl-CoA + NAD+ ⇌ 3-dehydro-delta-4,6-Lithocholate + H+ + NADH in the cytoplasm. NAD(H)-dependent delta4-cholenoyl-CoA oxidoreductase, cholate 7-alpha/beta dehydroxylation pathway, encoded by 665951.3.1019_11.peg or 665951.3.1020_12.peg.
- 3-dehydro-Choloyl-CoA + NADP+ ⇌ 3-dehydro-delta-4,6-Lithocholate + H+ + NADPH in the cytoplasm. NADP(H)-dependent delta4-cholenoyl-CoA oxidoreductase, cholate 7-alpha/beta dehydroxylation pathway, encoded by 665951.3.1019_11.peg or 665951.3.1020_12.peg.
- 3-dehydro-Chenodeoxycholoyl-CoA + NAD+ ⇌ 3-dehydro-delta-4-Chenodeoxycholoyl-CoA + H+ + NADH in the cytoplasm. NAD(H)-dependent delta4-cholenoyl-CoA oxidoreductase, chenodeoxycholate 7-alpha/beta dehydroxylation pathway, encoded by 665951.3.1019_11.peg or 665951.3.1020_12.peg.
- 3-dehydro-Chenodeoxycholoyl-CoA + NADP+ ⇌ 3-dehydro-delta-4-Chenodeoxycholoyl-CoA + H+ + NADPH in the cytoplasm. NADP(H)-dependent delta4-cholenoyl-CoA oxidoreductase, chenodeoxycholate 7-alpha/beta dehydroxylation pathway, encoded by 665951.3.1019_11.peg or 665951.3.1020_12.peg.
- 3-dehydro-Ursodeoxycholoyl-CoA + NAD+ ⇌ 3-dehydro-delta-4-Ursodeoxycholoyl-CoA + H+ + NADH in the cytoplasm. NAD(H)-dependent delta4-cholenoyl-CoA oxidoreductase, ursodeoxycholate 7-alpha/beta dehydroxylation pathway, encoded by 665951.3.1019_11.peg or 665951.3.1020_12.peg.
- 3-dehydro-Ursodeoxycholoyl-CoA + NADP+ ⇌ 3-dehydro-delta-4-Ursodeoxycholoyl-CoA + H+ + NADPH in the cytoplasm. NADP(H)-dependent delta4-cholenoyl-CoA oxidoreductase, ursodeoxycholate 7-alpha/beta dehydroxylation pathway, encoded by 665951.3.1019_11.peg or 665951.3.1020_12.peg.

Subsystem: Bile acid metabolism